4-deoxy-L-threo-hex-4-enopyranuronate degradation in an organism or community that the file does not name
Subsystem of ec042 (PaulineGHG/aucomana), a genome-scale metabolic model of an organism or community that the file does not name. It holds 5 reactions and 6 genes.

1. 2-keto-3-deoxygluconate oxidoreductase
   2-dehydro-3-deoxy-D-gluconate + NAD+ <=> 3-deoxy-D-glycero-2,5-hexodiulosonate + NADH + H+  (cytosol)
   Genes: EC042_3040

2. 5-keto-4-deoxyuronate isomerase
   5-dehydro-4-deoxy-D-glucuronate <=> 3-deoxy-D-glycero-2,5-hexodiulosonate  (cytosol)
   Genes: EC042_3041

3. 2-dehydro-3-deoxygluconokinase
   2-dehydro-3-deoxy-D-gluconate + ATP => H+ + 2-dehydro-3-deoxy-D-gluconate 6-phosphate + ADP  (cytosol)
   Genes: (EC042_1938) or (EC042_3821)

4. KHG/KDPG aldolase [includes: 4-hydroxy-2-oxoglutarate aldolase; 2 dehydro-3-deoxy-phosphogluconate aldolase]
   2-dehydro-3-deoxy-D-gluconate 6-phosphate => pyruvate + D-glyceraldehyde 3-phosphate  (cytosol)
   Genes: (EC042_2017) or (EC042_4049)

5. RXN-12877
   4-deoxy-L-threo-hex-4-enopyranuronate <=> 5-dehydro-4-deoxy-D-glucuronate  (cytosol)